# Carbapenem biosynthesis - Magnetospirillum gryphiswaldense MSR-1 v2
KEGG pathway mgy00332
Organism: Magnetospirillum gryphiswaldense MSR-1 v2 (Prokaryotes > Bacteria > Alphaproteobacteria > Magnetospirillum)
Projected from a reference pathway through KEGG orthologs, so not all of it need apply to this organism.
Only part of this genome's gene assignments is listed here.
Class: Metabolism > Biosynthesis of other secondary metabolites

## Reactions
  L-Glutamate => L-Glutamyl 5-phosphate. ATP + L-Glutamate <=> ADP + L-Glutamyl 5-phosphate (R00239, EC 2.7.2.11). Catalysed by glutamate 5-kinase: proB (MGMSRv2__1763).
  L-Glutamyl 5-phosphate => L-Glutamate 5-semialdehyde. L-Glutamate 5-semialdehyde + Orthophosphate + NADP+ <=> L-Glutamyl 5-phosphate + NADPH + H+ (R03313, EC 1.2.1.41). Catalysed by glutamate-5-semialdehyde dehydrogenase: proA (MGMSRv2__1762).
